A KEGG organism pathway
Organism: Halorubrum sp. PV6 (Prokaryotes > Archaea > Methanobacteriota > Halorubrum)
The steps and any description are KEGG's general ones. This genome's genes are matched to them by orthology.
Only part of this genome's gene assignments is listed here. (part 4 of 5)

## Further reactions
* L-Glutamate <=> L-Glutamyl-tRNA(Glu). tRNA(Glu) + L-Glutamate + ATP <=> L-Glutamyl-tRNA(Glu) + Diphosphate + AMP (R05578, EC 6.1.1.17). Catalysed by glutamyl-tRNA synthetase: DOS48_11725.
* 2-Phosphoglycolate <=> Glycolate. 2-Phosphoglycolate + H2O <=> Glycolate + Orthophosphate (R01334, EC 3.1.3.18). Catalysed by phosphoglycolate phosphatase: DOS48_07805, DOS48_12555, DOS48_12665; phosphoglycolate phosphatase: DOS48_04845.
* Glyoxylate + L-Glutamate <=> 2-Oxoglutarate + Glycine. Glycine + 2-Oxoglutarate <=> Glyoxylate + L-Glutamate (R00372, EC 2.6.1.44). Catalysed by alanine-glyoxylate transaminase / serine-glyoxylate transaminase / serine-pyruvate transaminase: DOS48_04325.
* Glyoxylate <=> Glycine. L-Alanine + Glyoxylate <=> Pyruvate + Glycine (R00369, EC 2.6.1.44). Catalysed by alanine-glyoxylate transaminase / serine-glyoxylate transaminase / serine-pyruvate transaminase: DOS48_04325.
* 3-Ketoglutaryl-[acp] methyl ester <=> 3-Hydroxyglutaryl-[acp] methyl ester. 3-Ketoglutaryl-[acp] methyl ester + NADPH + H+ <=> 3-Hydroxyglutaryl-[acp] methyl ester + NADP+ (R10116, EC 1.1.1.100). Catalysed by 3-oxoacyl-[acyl-carrier protein] reductase: DOS48_10395, DOS48_11155.
* 3-Ketopimeloyl-[acp] methyl ester <=> 3-Hydroxypimeloyl-[acp] methyl ester. 3-Ketopimeloyl-[acp] methyl ester + NADPH + H+ <=> 3-Hydroxypimeloyl-[acp] methyl ester + NADP+ (R10120, EC 1.1.1.100). Catalysed by 3-oxoacyl-[acyl-carrier protein] reductase: DOS48_10395, DOS48_11155.
* UDP-glucose <=> UDP-glucuronate. UDP-glucose + H2O + 2 NAD+ <=> UDP-glucuronate + 2 NADH + 2 H+ (R00286, EC 1.1.1.22). Catalysed by UDPglucose 6-dehydrogenase: DOS48_04880.
* Phenylacetic acid <=> Phenylacetyl-CoA. ATP + Phenylacetic acid + CoA <=> AMP + Diphosphate + Phenylacetyl-CoA (R02539, EC 6.2.1.30). Catalysed by phenylacetate-CoA ligase: DOS48_13910.
* Phenylacetyl-CoA <=> 2-(1,2-Epoxy-1,2-dihydrophenyl)acetyl-CoA. Phenylacetyl-CoA + Oxygen + NADPH + H+ <=> 2-(1,2-Epoxy-1,2-dihydrophenyl)acetyl-CoA + H2O + NADP+ (R09838, EC 1.14.13.149). Catalysed by ring-1,2-phenylacetyl-CoA epoxidase subunit PaaA: DOS48_13945; ring-1,2-phenylacetyl-CoA epoxidase subunit PaaB: DOS48_13940; ring-1,2-phenylacetyl-CoA epoxidase subunit PaaC: paaI (DOS48_13935).
* (3S)-3-Hydroxyadipyl-CoA <=> 3-Oxoadipyl-CoA. (3S)-3-Hydroxyadipyl-CoA + NAD+ <=> 3-Oxoadipyl-CoA + NADH + H+ (R06941, EC 1.1.1.157). Catalysed by 3-hydroxybutyryl-CoA dehydrogenase: DOS48_12440, DOS48_13890.
* 3-Oxoadipyl-CoA <=> Succinyl-CoA. Succinyl-CoA + Acetyl-CoA <=> CoA + 3-Oxoadipyl-CoA (R00829, EC 2.3.1.16). Catalysed by acetyl-CoA acyltransferase: DOS48_08900, DOS48_13895.
* Nicotinate D-ribonucleotide <=> Deamino-NAD+. ATP + Nicotinate D-ribonucleotide <=> Diphosphate + Deamino-NAD+ (R03005, EC 2.7.7.1). Catalysed by nicotinamide-nucleotide adenylyltransferase: DOS48_05505.
* Deamino-NAD+ <=> NAD+. ATP + Deamino-NAD+ + Ammonia <=> AMP + Diphosphate + NAD+ (R00189, EC 6.3.1.5). Catalysed by NAD+ synthase: DOS48_00475, DOS48_07630.
* D-Mannose 6-phosphate <=> D-Mannose 1-phosphate (R01818, EC 5.4.2.8). Catalysed by phosphomannomutase / phosphoglucomutase: glmM (DOS48_11345).
* Oxaloacetate <=> L-Aspartate. L-Aspartate + 2-Oxoglutarate <=> Oxaloacetate + L-Glutamate (R00355, EC 2.6.1.1). Catalysed by aspartate aminotransferase: DOS48_03525, DOS48_05845, DOS48_06860.
* 5-Formyl-5,6,7,8-tetrahydromethanopterin <=> 5,10-Methenyltetrahydromethanopterin. 5,10-Methenyltetrahydromethanopterin + H2O <=> 5-Formyl-5,6,7,8-tetrahydromethanopterin + H+ (R03464, EC 3.5.4.27). Catalysed by methenyltetrahydromethanopterin cyclohydrolase: DOS48_08545.
* 5,10-Methylenetetrahydromethanopterin <=> 5-Methyl-5,6,7,8-tetrahydromethanopterin. 5,10-Methylenetetrahydromethanopterin + Reduced coenzyme F420 <=> 5-Methyl-5,6,7,8-tetrahydromethanopterin + Coenzyme F420 (R04464, EC 1.5.98.2). Catalysed by 5,10-methylenetetrahydromethanopterin reductase: DOS48_08290.
* Coenzyme M 7-mercaptoheptanoylthreonine-phosphate heterodisulfide <=> Coenzyme B + Coenzyme M. Coenzyme B + Coenzyme M + 2 Reduced ferredoxin + 2 CO2 + 2 H+ <=> Coenzyme M 7-mercaptoheptanoylthreonine-phosphate heterodisulfide + 2 Oxidized ferredoxin + 2 Formate (R11944, EC 1.8.98.6). Catalysed by formate dehydrogenase (coenzyme F420) alpha subunit: DOS48_05995.
* N-Acetyl-L-citrulline <=> L-Citrulline. N-Acetyl-L-citrulline + H2O <=> Acetate + L-Citrulline (R09107, EC 3.5.1.16). Catalysed by acetylornithine deacetylase: DOS48_05860, DOS48_13340.
* Indoleglycerol phosphate <=> Indole. Indoleglycerol phosphate <=> Indole + D-Glyceraldehyde 3-phosphate (R02340, EC 4.2.1.20). Catalysed by tryptophan synthase alpha chain: DOS48_06120; tryptophan synthase beta chain: trpB.
* 7,8-Dihydroneopterin 3'-triphosphate <=> 6-Carboxy-5,6,7,8-tetrahydropterin. 7,8-Dihydroneopterin 3'-triphosphate + H2O <=> 6-Carboxy-5,6,7,8-tetrahydropterin + Acetaldehyde + Triphosphate (R09959, EC 4.1.2.50). Catalysed by 6-pyruvoyltetrahydropterin/6-carboxytetrahydropterin synthase: DOS48_06070, DOS48_14180.
* 6-Carboxy-5,6,7,8-tetrahydropterin <=> 7-Carboxy-7-carbaguanine. 6-Carboxy-5,6,7,8-tetrahydropterin <=> 7-Carboxy-7-carbaguanine + Ammonia (R10002, EC 4.3.99.3). Catalysed by 7-carboxy-7-deazaguanine synthase: DOS48_14175.
* 7-Carboxy-7-carbaguanine <=> 7-Cyano-7-carbaguanine. 2 ATP + Ammonia + 7-Carboxy-7-carbaguanine <=> 2 AMP + 2 Diphosphate + 7-Cyano-7-carbaguanine (R09978, EC 6.3.4.20). Catalysed by 7-cyano-7-deazaguanine synthase: queC (DOS48_14170).
* Acetate <=> Acetyl-CoA. ATP + Acetate + CoA <=> AMP + Diphosphate + Acetyl-CoA (R00235, EC 6.2.1.1). Catalysed by acetyl-CoA synthetase: acs (DOS48_06255), acs (DOS48_06265), DOS48_09955.
* IMP <=> Inosine. IMP + H2O <=> Inosine + Orthophosphate (R01126, EC 3.1.3.5). Catalysed by 5'/3'-nucleotidase: surE (DOS48_06200), surE (DOS48_11735).
* AMP <=> Adenosine. AMP + H2O <=> Adenosine + Orthophosphate (R00183, EC 3.1.3.5). Catalysed by 5'/3'-nucleotidase: surE.
* UDP-N-acetyl-alpha-D-glucosamine <=> UDP-2-acetamido-2,6-dideoxy-beta-L-arabino-hexos-4-ulose. UDP-N-acetyl-alpha-D-glucosamine <=> UDP-2-acetamido-2,6-dideoxy-beta-L-arabino-hexos-4-ulose + H2O (R09697, EC 4.2.1.115). Catalysed by UDP-N-acetylglucosamine 4,6-dehydratase: DOS48_05285.
* 2-trans,6-trans-Farnesal <=> Farnesoic acid. 2-trans,6-trans-Farnesal + NAD+ + H2O <=> Farnesoic acid + NADH + H+ (R08146, EC 1.2.1.3). Catalysed by aldehyde dehydrogenase (NAD+): DOS48_04755, DOS48_13925, DOS48_13985.
* 5,6-Dihydrouracil <=> 3-Ureidopropionate. 5,6-Dihydrouracil + H2O <=> 3-Ureidopropionate (R02269, EC 3.5.2.2). Catalysed by dihydropyrimidinase: DOS48_11130.
* (R)-5,6-Dihydrothymine <=> (R)-3-Ureidoisobutyrate. (R)-5,6-Dihydrothymine + H2O <=> (R)-3-Ureidoisobutyrate (R03055, EC 3.5.2.2). Catalysed by dihydropyrimidinase: DOS48_11130.
* Isocitrate <=> Glyoxylate. Isocitrate <=> Succinate + Glyoxylate (R00479, EC 4.1.3.1). Catalysed by isocitrate/methylisocitrate lyase: DOS48_10385.
* Maleamate <=> Maleic acid. Maleic acid + Ammonia <=> Maleamate + H2O (R03540, EC 3.5.1.107). Catalysed by maleamate amidohydrolase: DOS48_11135.
* Maleic acid <=> Fumarate (R01087, EC 5.2.1.1). Catalysed by maleate isomerase: DOS48_08160.
* L-Threonine <=> 2-Oxobutanoate. L-Threonine <=> 2-Oxobutanoate + Ammonia (R00996, EC 4.3.1.19). Catalysed by threonine dehydratase: DOS48_01710.
* L-Homocysteine <=> L-Cystathionine. O-Acetyl-L-serine + L-Homocysteine <=> L-Cystathionine + Acetate (R10305, EC 2.5.1.134). Catalysed by cystathionine beta-synthase (O-acetyl-L-serine): DOS48_04315.
* L-Cystathionine <=> L-Cysteine. L-Cystathionine + H2O <=> L-Cysteine + Ammonia + 2-Oxobutanoate (R01001, EC 4.4.1.1). Catalysed by cystathionine gamma-lyase: DOS48_04180, DOS48_07500.
* 7,8-Dihydroneopterin 3'-triphosphate <=> 6-Pyruvoyltetrahydropterin. 7,8-Dihydroneopterin 3'-triphosphate <=> 6-Pyruvoyltetrahydropterin + Triphosphate (R04286, EC 4.2.3.12). Catalysed by 6-pyruvoyltetrahydropterin/6-carboxytetrahydropterin synthase: DOS48_06070, DOS48_14180.
* L-Tyrosine <=> Tyramine. L-Tyrosine <=> Tyramine + CO2 (R00736, EC 4.1.1.25). Catalysed by tyrosine decarboxylase / aspartate 1-decarboxylase: mfnA (DOS48_02805).
* Ammonia <=> L-Glutamine. ATP + L-Glutamate + Ammonia <=> ADP + Orthophosphate + L-Glutamine (R00253, EC 6.3.1.2). Catalysed by glutamine synthetase: glnA (DOS48_12025).
* Very-long-chain acyl-CoA <=> Very-long-chain alpha-carboxyacyl-CoA. ATP + Very-long-chain acyl-CoA + HCO3- <=> ADP + Orthophosphate + Very-long-chain alpha-carboxyacyl-CoA (R13256, EC 6.4.1.-). Catalysed by acetyl-CoA/propionyl-CoA/long-chain acyl-CoA carboxylase, biotin carboxylase, biotin carboxyl carrier protein: DOS48_12845.
* (2R)-3-Sulfolactate <=> 3-Sulfopyruvate. (2R)-3-Sulfolactate + NAD+ <=> 3-Sulfopyruvate + NADH + H+ (R07136, EC 1.1.1.37). Catalysed by malate dehydrogenase: DOS48_13275.
* N-Acetylornithine <=> L-Ornithine. N-Acetylornithine + H2O <=> Acetate + L-Ornithine (R00669, EC 3.5.1.16). Catalysed by acetylornithine deacetylase: DOS48_05860, DOS48_13340.
* L-Arginine <=> L-Ornithine + Urea. L-Arginine + H2O <=> L-Ornithine + Urea (R00551, EC 3.5.3.1). Catalysed by arginase: rocF (DOS48_03505).
* L-Aspartate <=> beta-Alanine. L-Aspartate <=> beta-Alanine + CO2 (R00489, EC 4.1.1.11). Catalysed by tyrosine decarboxylase / aspartate 1-decarboxylase: mfnA.
* Acetyl-CoA + Malonyl-[acyl-carrier protein] <=> Acetoacetyl-[acp]. Acetyl-CoA + Malonyl-[acyl-carrier protein] <=> Acetoacetyl-[acp] + CoA + CO2 (R10707, EC 2.3.1.180). Catalysed by 3-oxoacyl-[acyl-carrier-protein] synthase III: DOS48_07450.
* 3-Aminopropanal <=> beta-Alanine. 3-Aminopropanal + NAD+ + H2O <=> beta-Alanine + NADH + H+ (R00904, EC 1.2.1.3). Catalysed by aldehyde dehydrogenase (NAD+): DOS48_04755, DOS48_13925, DOS48_13985.
* D-Glucose 1-phosphate <=> dTDP-glucose. dTTP + D-Glucose 1-phosphate <=> Diphosphate + dTDP-glucose (R02328, EC 2.7.7.24). Catalysed by glucose-1-phosphate thymidylyltransferase: DOS48_04365, DOS48_05085, DOS48_05200; UDP-N-acetylglucosamine diphosphorylase / glucose-1-phosphate thymidylyltransferase / UDP-N-acetylgalactosamine diphosphorylase / glucosamine-1-phosphate N-acetyltransferase / galactosamine-1-phosphate N-acetyltransferase: DOS48_05080.
* L-Glutamate + L-Cysteine <=> gamma-L-Glutamyl-L-cysteine. ATP + L-Glutamate + L-Cysteine <=> ADP + Orthophosphate + gamma-L-Glutamyl-L-cysteine (R00894, EC 6.3.2.2). Catalysed by glutamate---cysteine ligase / carboxylate-amine ligase: DOS48_03980.
* 1D-myo-Inositol 3-phosphate <=> myo-Inositol. 1D-myo-Inositol 3-phosphate + H2O <=> myo-Inositol + Orthophosphate (R01187, EC 3.1.3.25). Catalysed by myo-inositol-1(or 4)-monophosphatase: DOS48_10555.
* N4-Acetylaminobutanal <=> 4-Acetamidobutanoate. N4-Acetylaminobutanal + NAD+ + H2O <=> 4-Acetamidobutanoate + NADH + H+ (R05050, EC 1.2.1.3). Catalysed by aldehyde dehydrogenase (NAD+): DOS48_04755, DOS48_13925, DOS48_13985.
* (S)-Malate <=> Pyruvate + CO2. (S)-Malate + NADP+ <=> Pyruvate + CO2 + NADPH + H+ (R00216, EC 1.1.1.40). Catalysed by malate dehydrogenase (oxaloacetate-decarboxylating)(NADP+): DOS48_07340.
* 3'-Phosphoadenylyl sulfate <=> Sulfite. Thioredoxin + 3'-Phosphoadenylyl sulfate <=> Thioredoxin disulfide + Sulfite + Adenosine 3',5'-bisphosphate (R02021, EC 1.8.4.8). Catalysed by phosphoadenosine phosphosulfate reductase: DOS48_04900.
* UDP-alpha-D-galactose <=> UDP-glucose. UDP-glucose <=> UDP-alpha-D-galactose (R00291, EC 5.1.3.2). Catalysed by UDP-glucose 4-epimerase: DOS48_05040, DOS48_05235, DOS48_08335, DOS48_13000.
* 2-Oxo-2,3-dihydrofuran-5-acetate <=> 3-Oxoadipate. 2-Oxo-2,3-dihydrofuran-5-acetate + H2O <=> 3-Oxoadipate (R02991, EC 3.1.1.24). Catalysed by 3-oxoadipate enol-lactonase: DOS48_03415.
* 2,5-Dioxopentanoate <=> 2-Oxoglutarate. 2,5-Dioxopentanoate + NADP+ + H2O <=> 2-Oxoglutarate + NADPH + H+ (R00264, EC 1.2.1.3). Catalysed by aldehyde dehydrogenase (NAD+): DOS48_04755, DOS48_13925, DOS48_13985.
* L-Proline <=> (S)-1-Pyrroline-5-carboxylate. L-Proline + Quinone <=> (S)-1-Pyrroline-5-carboxylate + Hydroquinone (R01253, EC 1.5.5.2). Catalysed by proline dehydrogenase: DOS48_04765.
* GMP <=> Guanosine. GMP + H2O <=> Guanosine + Orthophosphate (R01227, EC 3.1.3.5). Catalysed by 5'/3'-nucleotidase: surE.
* alpha-D-Glucose 6-phosphate <=> D-Glucose 1-phosphate. D-Glucose 1-phosphate <=> alpha-D-Glucose 6-phosphate (R00959, EC 5.4.2.2). Catalysed by phosphomannomutase / phosphoglucomutase: glmM.
* Phosphatidylserine <=> Phosphatidylethanolamine. Phosphatidylserine <=> Phosphatidylethanolamine + CO2 (R02055, EC 4.1.1.65). Catalysed by phosphatidylserine decarboxylase: DOS48_12745.
* Dihydrolipoylprotein <=> Enzyme N6-(dihydrolipoyl)lysine. Dihydrolipoylprotein + Lipoyl-carrier protein E2 <=> Glycine cleavage system H + Enzyme N6-(dihydrolipoyl)lysine (R12432, EC 2.3.1.204). Catalysed by lipoyl-[GcvH]:protein N-lipoyltransferase: DOS48_10260.
* L-Arogenate <=> L-Phenylalanine. L-Arogenate <=> L-Phenylalanine + H2O + CO2 (R00691, EC 4.2.1.51). Catalysed by prephenate dehydratase: DOS48_01290.
* O-Acetyl-L-serine + Hydrogen sulfide <=> L-Cysteine. O-Acetyl-L-serine + Hydrogen sulfide <=> L-Cysteine + Acetate (R00897, EC 2.5.1.47). Catalysed by cysteine synthase: DOS48_06485.
* Nitrite <=> Ammonia. Ammonia + 2 H2O + 6 Oxidized ferredoxin <=> Nitrite + 6 Reduced ferredoxin + 6 H+ (R00790, EC 1.7.7.1). Catalysed by ferredoxin-nitrite reductase: DOS48_03825.
* Starch <=> D-Glucose 1-phosphate. Starch + Orthophosphate <=> Amylose + D-Glucose 1-phosphate (R02111, EC 2.4.1.1). Catalysed by 4-alpha-glucanotransferase: malQ (DOS48_07240).
* D-Glucose 1-phosphate <=> D-Glucose 6-phosphate (R08639, EC 5.4.2.2). Catalysed by phosphomannomutase / phosphoglucomutase: glmM.
* Hexadecanoic acid <=> Palmitoyl-CoA. ATP + Hexadecanoic acid + CoA <=> AMP + Palmitoyl-CoA + Diphosphate (R01280, EC 6.2.1.3). Catalysed by long-chain-fatty-acid---CoA ligase: DOS48_11035.
* Ubiquinone + NADH + H+ => Ubiquinol + NAD+. Ubiquinone + NADH + H+ + 4 H+ <=> Ubiquinol + NAD+ + 4 H+ (R11945, EC 7.1.1.2). Catalysed by NADH-quinone oxidoreductase subunit A: DOS48_03335; NADH-quinone oxidoreductase subunit B: DOS48_03340; NADH-quinone oxidoreductase subunit H: DOS48_03350; NADH-quinone oxidoreductase subunit I: DOS48_03355; NADH-quinone oxidoreductase subunit K: DOS48_03370; NADH-quinone oxidoreductase subunit L: DOS48_03375; NADH-quinone oxidoreductase subunit M: DOS48_03380; NADH-quinone oxidoreductase subunit N: DOS48_03385; NADH-quinone oxidoreductase subunit C/D: DOS48_03345.
* D-Ribose 5-phosphate <=> 5-Phospho-alpha-D-ribose 1-diphosphate. ATP + D-Ribose 5-phosphate <=> AMP + 5-Phospho-alpha-D-ribose 1-diphosphate (R01049, EC 2.7.6.1). Catalysed by ribose-phosphate pyrophosphokinase: DOS48_10955.
* (Glc)3 (GlcNAc)2 (Man)9 (PP-Dol)1 + Protein asparagine <=> Dolichyl diphosphate + (Glc)3 (GlcNAc)2 (Man)9 (Asn)1. Protein asparagine + G00008 <=> Dolichyl diphosphate + G00009 (R05976, EC 2.4.99.18). Catalysed by dolichyl-diphosphooligosaccharide---protein glycosyltransferase: DOS48_05015.
* D-Ribose 5-phosphate + D-Glyceraldehyde 3-phosphate + L-Glutamine <=> Pyridoxal phosphate. D-Ribose 5-phosphate + D-Glyceraldehyde 3-phosphate + L-Glutamine <=> Pyridoxal phosphate + L-Glutamate + 3 H2O + Orthophosphate (R10089, EC 4.3.3.6). Catalysed by pyridoxal 5'-phosphate synthase pdxS subunit: DOS48_11195; pyridoxal 5'-phosphate synthase pdxT subunit: DOS48_01565.
* 2-Oxoadipate <=> Glutaryl-CoA. 2-Oxoadipate + CoA + NAD+ <=> Glutaryl-CoA + CO2 + NADH + H+ (R01933, EC 1.2.1.-). Catalysed by dihydrolipoyl dehydrogenase: lpdA.
* 3-Oxostearoyl-[acp] <=> (3R)-3-Hydroxyoctadecanoyl-[acyl-carrier protein]. 3-Oxostearoyl-[acp] + NADPH + H+ <=> (3R)-3-Hydroxyoctadecanoyl-[acyl-carrier protein] + NADP+ (R07763, EC 1.1.1.100). Catalysed by 3-oxoacyl-[acyl-carrier protein] reductase: DOS48_10395, DOS48_11155.
* Octanoic acid <=> [Lipoyl-carrier protein E2]-N6-octanoyl-L-lysine. ATP + Octanoic acid + Lipoyl-carrier protein E2 <=> [Lipoyl-carrier protein E2]-N6-octanoyl-L-lysine + AMP + Diphosphate (R12429, EC 6.3.1.20). Catalysed by lipoate---protein ligase: DOS48_02530.
* Acetoacetyl-CoA <=> (S)-3-Hydroxybutanoyl-CoA. (S)-3-Hydroxybutanoyl-CoA + NADP+ <=> Acetoacetyl-CoA + NADPH + H+ (R01976, EC 1.1.1.157). Catalysed by 3-hydroxybutyryl-CoA dehydrogenase: DOS48_12440, DOS48_13890.
* 3-Oxopropanoate <=> beta-Alanine. beta-Alanine + 2-Oxoglutarate <=> 3-Oxopropanoate + L-Glutamate (R00908, EC 2.6.1.19). Catalysed by 4-aminobutyrate aminotransferase: DOS48_10965.
* Propanoyl-CoA <=> 2-Methylacetoacetyl-CoA. Propanoyl-CoA + Acetyl-CoA <=> CoA + 2-Methylacetoacetyl-CoA (R00927, EC 2.3.1.16). Catalysed by acetyl-CoA acyltransferase: DOS48_08900, DOS48_13895.
* L-Glutamate <=> L-Glutamine. L-Glutamine + H2O <=> L-Glutamate + Ammonia (R00256, EC 3.5.1.2, 6.3.5.5). Catalysed by carbamoyl-phosphate synthase large subunit: DOS48_08450; carbamoyl-phosphate synthase small subunit: DOS48_11740; phosphoribosylformylglycinamidine synthase subunit PurQ / glutaminase: DOS48_06040.
* 2-Oxoglutarate <=> L-Glutamate. L-Glutamate + NAD+ + H2O <=> 2-Oxoglutarate + Ammonia + NADH + H+ (R00243, EC 1.4.1.3). Catalysed by glutamate dehydrogenase (NAD(P)+): DOS48_04190, DOS48_04485.
* (4R)-4-Hydroxy-2-oxoglutarate <=> L-erythro-4-Hydroxyglutamate. L-erythro-4-Hydroxyglutamate + 2-Oxoglutarate <=> (4R)-4-Hydroxy-2-oxoglutarate + L-Glutamate (R05052, EC 2.6.1.1). Catalysed by aspartate aminotransferase: DOS48_03525, DOS48_05845, DOS48_06860.
* L-Serine + Glyoxylate <=> Glycine + Hydroxypyruvate. L-Serine + Pyruvate <=> Hydroxypyruvate + L-Alanine (R00585, EC 2.6.1.51). Catalysed by alanine-glyoxylate transaminase / serine-glyoxylate transaminase / serine-pyruvate transaminase: DOS48_04325.
* Glycine <=> L-Threonine. L-Threonine <=> Glycine + Acetaldehyde (R00751, EC 4.1.2.48). Catalysed by threonine aldolase: DOS48_06155.
* Acetate <=> Acetyl-CoA. ATP + Acetate + CoA <=> ADP + Acetyl-CoA + Orthophosphate (R00229, EC 6.2.1.13). Catalysed by acetate---CoA ligase (ADP-forming): DOS48_01765.
* Acetate <=> Acetyl adenylate. ATP + Acetate <=> Diphosphate + Acetyl adenylate (R00316, EC 6.2.1.1). Catalysed by acetyl-CoA synthetase: acs, DOS48_09955.
* Acetyl adenylate <=> Acetyl-CoA. Acetyl adenylate + CoA <=> AMP + Acetyl-CoA (R00236, EC 6.2.1.1). Catalysed by acetyl-CoA synthetase: acs, DOS48_09955.
* Acetaldehyde <=> Acetate. Acetaldehyde + NAD+ + H2O <=> Acetate + NADH + H+ (R00710, EC 1.2.1.3). Catalysed by aldehyde dehydrogenase (NAD+): DOS48_04755, DOS48_13925, DOS48_13985.
* alpha-D-Ribose 1,2-cyclic phosphate 5-phosphate <=> D-Ribose 1,5-bisphosphate. alpha-D-Ribose 1,2-cyclic phosphate 5-phosphate + H2O <=> D-Ribose 1,5-bisphosphate (R10205, EC 3.1.4.55). Catalysed by phosphoribosyl 1,2-cyclic phosphate phosphodiesterase: DOS48_12865.
* Acetyl phosphate <=> Acetate. Acetyl phosphate + H2O <=> Acetate + Orthophosphate (R00317, EC 3.6.1.7). Catalysed by acylphosphatase: DOS48_07510.
* Pyruvate <=> L-Cysteine. L-Cysteine + H2O <=> Hydrogen sulfide + Pyruvate + Ammonia (R00782, EC 4.4.1.1). Catalysed by cystathionine gamma-lyase: DOS48_04180, DOS48_07500.
* L-Cystine <=> Thiocysteine. L-Cystine + H2O <=> Pyruvate + Ammonia + Thiocysteine (R02408, EC 4.4.1.1). Catalysed by cystathionine gamma-lyase: DOS48_04180, DOS48_07500.
* L-Cysteate <=> 3-Sulfopyruvate. L-Cysteate + 2-Oxoglutarate <=> 3-Sulfopyruvate + L-Glutamate (R02433, EC 2.6.1.1). Catalysed by aspartate aminotransferase: DOS48_03525, DOS48_05845, DOS48_06860.
* Pyruvate <=> Mercaptopyruvate. Mercaptopyruvate + Thioredoxin <=> Hydrogen sulfide + Pyruvate + Thioredoxin disulfide (R03105, EC 2.8.1.2). Catalysed by thiosulfate/3-mercaptopyruvate sulfurtransferase: DOS48_08330, DOS48_10810.
* 3-Sulfinylpyruvate <=> 3-Sulfino-L-alanine. 3-Sulfino-L-alanine + 2-Oxoglutarate <=> 3-Sulfinylpyruvate + L-Glutamate (R02619, EC 2.6.1.1). Catalysed by aspartate aminotransferase: DOS48_03525, DOS48_05845, DOS48_06860.
* Mercaptopyruvate <=> L-Cysteine. L-Cysteine + 2-Oxoglutarate <=> Mercaptopyruvate + Glutamate (R00896, EC 2.6.1.1). Catalysed by aspartate aminotransferase: DOS48_03525, DOS48_05845, DOS48_06860.
* Phosphoenolpyruvate <=> Pyruvate. Nucleoside triphosphate + Pyruvate <=> NDP + Phosphoenolpyruvate (R02320, EC 2.7.1.40). Catalysed by pyruvate kinase: pyk.
* Phosphoenolpyruvate <=> Enolpyruvoyl-2-diphospho-5'-guanosine. Phosphoenolpyruvate + GTP <=> Enolpyruvoyl-2-diphospho-5'-guanosine + Diphosphate (R12646, EC 2.7.7.105). Catalysed by 2-phospho-L-lactate/phosphoenolpyruvate guanylyltransferase: cofC.
* Enolpyruvoyl-2-diphospho-5'-guanosine <=> Dehydro coenzyme F420-0. Enolpyruvoyl-2-diphospho-5'-guanosine + 7,8-Didemethyl-8-hydroxy-5-deazariboflavin <=> GMP + Dehydro coenzyme F420-0 (R12648, EC 2.7.8.28). Catalysed by LPPG:FO 2-phospho-L-lactate transferase: DOS48_11785.
* L-Threonine O-3-phosphate <=> D-1-Aminopropan-2-ol O-phosphate. L-Threonine O-3-phosphate <=> D-1-Aminopropan-2-ol O-phosphate + CO2 (R06530, EC 4.1.1.81). Catalysed by threonine-phosphate decarboxylase: DOS48_01135.
* 2-Oxoglutarate <=> Succinyl-CoA. 2-Oxoglutarate + CoA + NAD+ <=> Succinyl-CoA + CO2 + NADH + H+ (R08549, EC 1.2.1.105). Catalysed by dihydrolipoyl dehydrogenase: lpdA.
* D-Glutamate <=> D-Glutamine. D-Glutamine + H2O <=> D-Glutamate + Ammonia (R01579, EC 3.5.1.2). Catalysed by phosphoribosylformylglycinamidine synthase subunit PurQ / glutaminase: DOS48_06040.
* trans,trans-Farnesyl diphosphate <=> Squalene. 2 trans,trans-Farnesyl diphosphate + NADPH + H+ <=> Squalene + 2 Diphosphate + NADP+ (R06223, EC 2.5.1.21). Catalysed by farnesyl-diphosphate farnesyltransferase: DOS48_04460.
* 5'-Methylthioadenosine <=> 5'-S-Methyl-5'-thioinosine. 5'-Methylthioadenosine + H2O <=> 5'-S-Methyl-5'-thioinosine + Ammonia (R09660, EC 3.5.4.31). Catalysed by 5-methylthioadenosine/S-adenosylhomocysteine deaminase: DOS48_00350, DOS48_10975.
* 2-Methylpropanoyl-CoA <=> 2-Methylprop-2-enoyl-CoA. 2-Methylpropanoyl-CoA + Acceptor <=> 2-Methylprop-2-enoyl-CoA + Reduced acceptor (R02661, EC 1.3.8.7). Catalysed by acyl-CoA dehydrogenase: DOS48_06335, DOS48_07205.
* (S)-Methylmalonate semialdehyde <=> Methylmalonate. (S)-Methylmalonate semialdehyde + NAD+ + H2O <=> Methylmalonate + NADH + H+ (R03869, EC 1.2.1.3). Catalysed by aldehyde dehydrogenase (NAD+): DOS48_04755, DOS48_13925, DOS48_13985.
* L-Phenylalanine <=> 2-Phenylacetamide. L-Phenylalanine + Oxygen <=> 2-Phenylacetamide + CO2 (R00698, EC 1.11.1.21). Catalysed by catalase-peroxidase: katG (DOS48_08115).
* Mandelonitrile <=> Prunasin. Prunasin + H2O <=> Mandelonitrile + D-Glucose (R02558, EC 3.2.1.21). Catalysed by beta-glucosidase: DOS48_11575.
* Prunasin <=> Amygdalin. Prunasin + D-Glucose <=> Amygdalin + H2O (R02985, EC 3.2.1.21). Catalysed by beta-glucosidase: DOS48_11575.
* Quercetin <=> Isoquercitrin. Isoquercitrin + H2O <=> Quercetin + beta-D-Glucose (R13065, EC 3.2.1.21). Catalysed by beta-glucosidase: DOS48_11575.
* 4-Coumaryl alcohol <=> p-Hydroxyphenyl lignin (R04007, EC 1.11.1.21). Catalysed by catalase-peroxidase: katG.
* Coniferyl alcohol <=> Guaiacyl lignin (R02596, EC 1.11.1.21). Catalysed by catalase-peroxidase: katG.
* Sinapyl alcohol <=> Syringyl lignin (R03919, EC 1.11.1.21). Catalysed by catalase-peroxidase: katG.
* Itaconate <=> Itaconyl-CoA. ATP + Itaconate + CoA <=> ADP + Orthophosphate + Itaconyl-CoA (R02404, EC 6.2.1.5). Catalysed by succinyl-CoA synthetase alpha subunit: DOS48_11010; succinyl-CoA synthetase beta subunit: DOS48_11005.
* Glycerone phosphate <=> Methylglyoxal. Glycerone phosphate <=> Methylglyoxal + Orthophosphate (R01016, EC 4.2.3.3). Catalysed by methylglyoxal synthase: DOS48_05760.
* 6-Deoxy-5-ketofructose 1-phosphate <=> 2-Amino-3,7-dideoxy-D-threo-hept-6-ulosonic acid. L-Aspartate 4-semialdehyde + 6-Deoxy-5-ketofructose 1-phosphate <=> 2-Amino-3,7-dideoxy-D-threo-hept-6-ulosonic acid + Hydroxypyruvaldehyde phosphate (R08568, EC 2.2.1.10). Catalysed by fructose-bisphosphate aldolase / 2-amino-3,7-dideoxy-D-threo-hept-6-ulosonate synthase: DOS48_06125.
* 2-Amino-3,7-dideoxy-D-threo-hept-6-ulosonic acid <=> 3-Dehydroquinate. 2-Amino-3,7-dideoxy-D-threo-hept-6-ulosonic acid + H2O + NAD+ <=> 3-Dehydroquinate + Ammonia + NADH + H+ (R08569, EC 1.4.1.24). Catalysed by 3-dehydroquinate synthase II: DOS48_06140.
* GDP <=> GTP. GTP + Pyruvate <=> GDP + Phosphoenolpyruvate (R00430, EC 2.7.1.40). Catalysed by pyruvate kinase: pyk.
* GTP <=> 3',5'-Cyclic GMP. GTP <=> 3',5'-Cyclic GMP + Diphosphate (R00434, EC 4.6.1.1). Catalysed by adenylate cyclase, class 2: cyaB (DOS48_04205).
* Xanthosine 5'-phosphate <=> Xanthosine. Xanthosine 5'-phosphate + H2O <=> Xanthosine + Orthophosphate (R02719, EC 3.1.3.5). Catalysed by 5'/3'-nucleotidase: surE.
* dGTP <=> dGMP. dGTP + H2O <=> dGMP + Diphosphate (R01855, EC 3.6.1.-). Catalysed by XTP/dITP diphosphohydrolase: DOS48_10970.
* Deoxyguanosine <=> dGMP. dGMP + H2O <=> Deoxyguanosine + Orthophosphate (R01968, EC 3.1.3.5). Catalysed by 5'/3'-nucleotidase: surE.
* GTP <=> 2-Amino-5-formylamino-6-(5-phospho-D-ribosylamino)pyrimidin-4(3H)-one. GTP + 3 H2O <=> 2-Amino-5-formylamino-6-(5-phospho-D-ribosylamino)pyrimidin-4(3H)-one + 2 Orthophosphate (R07306, EC 3.5.4.29). Catalysed by GTP cyclohydrolase IIa: DOS48_10475.
* GTP <=> 7,8-Dihydroneopterin 2',3'-cyclic phosphate. GTP + H2O <=> 7,8-Dihydroneopterin 2',3'-cyclic phosphate + Formate + Diphosphate (R10348, EC 3.5.4.39). Catalysed by GTP cyclohydrolase IV: DOS48_11435.
* Dihydrofolate <=> Folate. Dihydrofolate + NAD+ <=> Folate + NADH + H+ (R02235, EC 1.5.1.3). Catalysed by dihydrofolate reductase: DOS48_02050, DOS48_10900.
* Folate <=> Tetrahydrofolate. Tetrahydrofolate + 2 NAD+ <=> Folate + 2 NADH + 2 H+ (R00937, EC 1.5.1.3). Catalysed by dihydrofolate reductase: DOS48_02050, DOS48_10900.
* Tetrahydrofolate <=> 10-Formyltetrahydrofolate. 10-Formyltetrahydrofolate + H2O <=> Formate + Tetrahydrofolate (R00944, EC 3.5.1.10). Catalysed by formyltetrahydrofolate deformylase: DOS48_06050.
* Folinic acid <=> 5,10-Methenyltetrahydrofolate. ATP + Folinic acid + H+ <=> ADP + Orthophosphate + 5,10-Methenyltetrahydrofolate (R02301, EC 6.3.3.2). Catalysed by 5-formyltetrahydrofolate cyclo-ligase: DOS48_06780.
* Tetrahydrofolate <=> 10-Formyltetrahydrofolate. L-Methionyl-tRNA + 10-Formyltetrahydrofolate <=> Tetrahydrofolate + N-Formylmethionyl-tRNA (R03940, EC 2.1.2.9). Catalysed by methionyl-tRNA formyltransferase: DOS48_05300.
* Tetrahydrofolate <=> 5,10-Methenyltetrahydrofolate. 5'-Phosphoribosylglycinamide + 5,10-Methenyltetrahydrofolate + H2O <=> 5'-Phosphoribosyl-N-formylglycinamide + Tetrahydrofolate (R04326, EC 2.1.2.2). Catalysed by phosphoribosylglycinamide/phosphoribosylaminoimidazolecarboxamide formyltransferase: purN.
* Folate <=> Tetrahydrofolate. Tetrahydrofolate + 2 NADP+ <=> Folate + 2 NADPH + 2 H+ (R00940, EC 1.5.1.3). Catalysed by dihydrofolate reductase: DOS48_02050, DOS48_10900.
* Dihydrofolate <=> Folate. Dihydrofolate + NADP+ <=> Folate + NADPH + H+ (R02236, EC 1.5.1.3). Catalysed by dihydrofolate reductase: DOS48_02050, DOS48_10900.
* L-Methionine <=> Methanethiol. O-Acetyl-L-homoserine + Methanethiol <=> L-Methionine + Acetate (R00651, EC 2.5.1.49). Catalysed by O-acetylhomoserine (thiol)-lyase: DOS48_12895, DOS48_13245.
* Thiosulfate <=> Sulfite. Thiosulfate + Cyanide ion <=> Sulfite + Thiocyanate (R01931, EC 2.8.1.1). Catalysed by thiosulfate/3-mercaptopyruvate sulfurtransferase: DOS48_08330, DOS48_10810.
* Adenylyl sulfate <=> P1,P4-Bis(5'-adenosyl)tetraphosphate. Adenylyl sulfate + ATP <=> Sulfate + P1,P4-Bis(5'-adenosyl)tetraphosphate (R01618, EC 2.7.7.53). Catalysed by ATP adenylyltransferase: DOS48_09720.
* AMP <=> Adenine. AMP + Diphosphate <=> Adenine + 5-Phospho-alpha-D-ribose 1-diphosphate (R00190, EC 2.4.2.7). Catalysed by adenine phosphoribosyltransferase: DOS48_01240, DOS48_04850.
* P1,P4-Bis(5'-adenosyl)tetraphosphate <=> ADP. ADP + ATP <=> Orthophosphate + P1,P4-Bis(5'-adenosyl)tetraphosphate (R00126, EC 2.7.7.53). Catalysed by ATP adenylyltransferase: DOS48_09720.
* ATP <=> 3',5'-Cyclic AMP. ATP <=> 3',5'-Cyclic AMP + Diphosphate (R00089, EC 4.6.1.1). Catalysed by adenylate cyclase, class 2: cyaB.
* dATP <=> dADP. dATP + Pyruvate <=> dADP + Phosphoenolpyruvate (R01138, EC 2.7.1.40). Catalysed by pyruvate kinase: pyk.
* dADP <=> dAMP. ATP + dAMP <=> ADP + dADP (R01547, EC 2.7.4.3). Catalysed by adenylate kinase: DOS48_09220, DOS48_14460; adenylate kinase: DOS48_06400.
* dAMP <=> Deoxyadenosine. dAMP + H2O <=> Deoxyadenosine + Orthophosphate (R02088, EC 3.1.3.5). Catalysed by 5'/3'-nucleotidase: surE.
* Cob(I)yrinate a,c diamide <=> Adenosyl cobyrinate a,c diamide. Cob(I)yrinate a,c diamide + ATP <=> Adenosyl cobyrinate a,c diamide + Triphosphate (R05220, EC 2.5.1.17). Catalysed by cob(I)alamin adenosyltransferase: DOS48_11845; cob(I)alamin adenosyltransferase: DOS48_01145.
* 1-(5'-Phosphoribosyl)-5-amino-4-imidazolecarboxamide <=> 5-Amino-4-imidazolecarboxyamide. 1-(5'-Phosphoribosyl)-5-amino-4-imidazolecarboxamide + Diphosphate <=> 5-Amino-4-imidazolecarboxyamide + 5-Phospho-alpha-D-ribose 1-diphosphate (R04378, EC 2.4.2.7). Catalysed by adenine phosphoribosyltransferase: DOS48_01240, DOS48_04850.
* 2-Oxobutanoate <=> Propanoyl-CoA. 2 Oxidized ferredoxin + 2-Oxobutanoate + CoA <=> 2 Reduced ferredoxin + Propanoyl-CoA + CO2 + 2 H+ (R01199, EC 1.2.7.1). Catalysed by pyruvate ferredoxin oxidoreductase alpha subunit: DOS48_03680; pyruvate ferredoxin oxidoreductase beta subunit: DOS48_03685.
* D-Fructose <=> D-Fructose 6-phosphate. ATP + D-Fructose <=> ADP + D-Fructose 6-phosphate (R00760, EC 2.7.1.4). Catalysed by fructokinase: DOS48_10435.
* D-Fructose 1-phosphate <=> Glycerone phosphate. D-Fructose 1-phosphate <=> Glycerone phosphate + D-Glyceraldehyde (R02568, EC 4.1.2.13). Catalysed by fructose-bisphosphate aldolase, class I: DOS48_12435; fructose-bisphosphate aldolase / 2-amino-3,7-dideoxy-D-threo-hept-6-ulosonate synthase: DOS48_06125.
* beta-D-Glucose <=> beta-D-Glucose 6-phosphate. ATP + beta-D-Glucose <=> ADP + beta-D-Glucose 6-phosphate (R01600, EC 2.7.1.2). Catalysed by glucokinase: DOS48_00220.
* alpha-D-Glucose <=> Dextrin. Dextrin + H2O <=> D-Glucose + Dextrin (R01791, EC 3.2.1.10, 3.2.1.3). Catalysed by glucoamylase: DOS48_02590; oligo-1,6-glucosidase: DOS48_12565.
* CMP <=> Cytidine. CMP + H2O <=> Cytidine + Orthophosphate (R00511, EC 3.1.3.5). Catalysed by 5'/3'-nucleotidase: surE.
* Cytidine <=> Uridine. Cytidine + H2O <=> Uridine + Ammonia (R01878, EC 3.5.4.5). Catalysed by cytidine deaminase: cdd (DOS48_03480).
* CMP <=> Cytidine. ATP + Cytidine <=> ADP + CMP (R00513, EC 2.7.1.48). Catalysed by uridine kinase: DOS48_08025.
* CMP <=> Cytidine. UTP + Cytidine <=> UDP + CMP (R00516). Catalysed by uridine kinase: DOS48_08025.

The pathway described above: Metabolic pathways - Halorubrum sp. PV6
KEGG pathway halp01100
